One subsystem of AGORA2 Campylobacter jejuni subsp jejuni 140 16, a genome-scale metabolic model of Campylobacter jejuni subsp jejuni 140 16, version 2.01: 29 reactions and 23 genes.

reaction | equation | compartment | EC | gene rule | PMID
4-amino-4-deoxychorismate synthase | chorismate + L-glutamine → 4-amino-4-deoxychorismate + L-glutamate | cytosol | 2.6.1.85 | 889215.3.108_21.peg or 889215.3.109_22.peg | -
4-aminobenzoate synthase | 4-amino-4-deoxychorismate → 4-Aminobenzoate + H+ + Pyruvate | cytosol | 4.1.3.38 | 889215.3.109_22.peg | -
dihydropteroate synthase | 2-Amino-4-hydroxy-6-hydroxymethyl-7,8-dihydropteridine + 4-Aminobenzoate → Dihydropteroate + H2O | cytosol | 2.5.1.15 | (CJE4_RS03110 or WP_002894426.1) or WP_002852577.1 | -
dihydrofolate synthase | ATP + Dihydropteroate + L-glutamate → ADP + 7,8-Dihydrofolate + H+ + phosphate | cytosol | 6.3.2.12 | 889215.3.609_11_19.peg | -
dihydrofolate reductase | 7,8-Dihydrofolate + NADP+ ⇌ Folate + NADPH | cytosol | 1.5.1.3 | CJE4_RS03110 | -
Dihydrofolate Reductase | 7,8-Dihydrofolate + H+ + NADPH ⇌ NADP+ + 5,6,7,8-Tetrahydrofolate | cytosol | 1.5.1.3 | 889215.3.1155_13.peg | -
5-Formyltetrahydrofolate:L-glutamate N-formiminotransferase | 5-formyltetrahydrofolate(2-) + L-glutamate ⇌ H+ + N-Formyl-L-glutamate + 5,6,7,8-Tetrahydrofolate | cytosol | - | WP_002894240.1 or CJE4_RS08585 | -
TetrahydrofolateL-glutamate gamma-ligase (ADP-forming) | ATP + L-glutamate + 5,6,7,8-Tetrahydrofolate → ADP + H+ + phosphate + Tetrahydrofolyl-[Glu](2) | cytosol | 6.3.2.17 | 889215.3.609_11_19.peg | -
Glutamate formiminotransferase (EC 2.1.2.5) @ Glutamate formyltransferase | 5-Formiminotetrahydrofolate + L-glutamate ⇌ N-Formimidoyl-L-glutamate + H+ + 5,6,7,8-Tetrahydrofolate | cytosol | 2.1.2.5 | WP_002894240.1 or CJE4_RS08585 | -
Glycine Cleavage System | Glycine + NAD+ + 5,6,7,8-Tetrahydrofolate → CO2 + 5,10-Methylenetetrahydrofolate + NADH + Ammonium | cytosol | 2.1.2.10 | CJE4_RS06960 or WP_002919799.1 | -
methylenetetrahydrofolate reductase NADPH2 | 5-Methyltetrahydrofolate + NADP+ ⇌ 2 H+ + 5,10-Methylenetetrahydrofolate + NADPH | cytosol | 1.5.1.20 | CJE4_RS07230 | -
Methylenetetrahydrofolate Dehydrogenase (NADP) | 5,10-Methylenetetrahydrofolate + NADP+ ⇌ 5,10-Methenyltetrahydrofolate + NADPH | cytosol | 1.5.1.5 | CJE4_RS08275 and CJE4_RS08275 | -
aminomethyltransferase | 5-formyltetrahydrofolate(2-) + H+ ⇌ H2O + 5,10-Methenyltetrahydrofolate | cytosol | - | CJE4_RS06960 or WP_002919799.1 | -
Methenyltetrahydrofolate Cyclohydrolase | H2O + 5,10-Methenyltetrahydrofolate ⇌ 10-Formyltetrahydrofolate + H+ | cytosol | 3.5.4.9 | CJE4_RS08275 and CJE4_RS08275 | -
Folylpolyglutamate Synthetase (10Fthf) | 10-Formyltetrahydrofolate + ATP + 4 L-glutamate → 10-formyltetrahydrofolate-[Glu](5) + ADP + 3 H2O + H+ + phosphate | cytosol | 6.3.2.17 | CJE4_RS05795 and CJE4_RS05795 | -
formyltetrahydrofolate deformylase | 10-Formyltetrahydrofolate + H2O → Formate + H+ + 5,6,7,8-Tetrahydrofolate | cytosol | 3.5.1.10 | WP_002852510.1 or CJE4_RS03560 | -
Formate:dihydrofolate ligase (ADP-forming) | ATP + 7,8-Dihydrofolate + Formate ⇌ 10-Formyldihydrofolate + ADP + phosphate | cytosol | - | WP_002858807.1 | -
rxn03005 | N2-Formyl-N1-(5-phospho-D-ribosyl)glycinamide + 2 H+ + 5,6,7,8-Tetrahydrofolate ⇌ N1-(5-Phospho-D-ribosyl)glycinamide + H2O + 5,10-Methenyltetrahydrofolate | cytosol | - | CJE4_RS06960 or WP_002919799.1 | -
dihydropteroate synthase | 2-Amino-4-hydroxy-6-hydroxymethyl-7,8-dihydropteridine diphosphate + 4-Aminobenzoate → Dihydropteroate + Diphosphate | cytosol | 2.5.1.15 | 889215.3.1155_13.peg | -
Meso-diaminopimelate D-dehydrogenase | meso-2,6-Diaminoheptanedioate + H2O + NADP+ ⇌ H+ + L-2-Amino-6-oxopimelate + NADPH + Ammonium | cytosol | 1.4.1.16 | 889215.3.1097.peg | -
Dihydroneopterin triphosphate pyrophosphatase | 7,8-dihydroneopterin 3-triphosphate(4-) + H2O → Dihydroneopterin monophosphate + H+ + Diphosphate | cytosol | 3.6.1.- | - | -
Dihydroneopterin monophosphate dephosphorylase | Dihydroneopterin monophosphate + H2O → Dihydroneopterin + phosphate | cytosol | 3.6.1.- | - | -
dihydroneopterin aldolase | Dihydroneopterin → 2-Amino-4-hydroxy-6-hydroxymethyl-7,8-dihydropteridine + glycolaldehyde | cytosol | 4.1.2.25 | 889215.3.914_7.peg | -
2-amino-4-hydroxy-6-hydroxymethyldihydropteridine diphosphokinase | 2-Amino-4-hydroxy-6-hydroxymethyl-7,8-dihydropteridine + ATP → 2-Amino-4-hydroxy-6-hydroxymethyl-7,8-dihydropteridine diphosphate + AMP + H+ | cytosol | 2.7.6.3 | 889215.3.11.peg | -
5-Formethyltetrahydrofolate Cyclo-Ligase | 5-formyltetrahydrofolate(2-) + ATP → ADP + 5,10-Methenyltetrahydrofolate + phosphate | cytosol | 6.3.3.2 | CJE4_RS07260 or WP_002875342.1 | -
GTP 7, 8-8, 9-Dihydrolase | GTP + H2O → Formamidopyrimidine nucleoside triphosphate | cytosol | 3.5.4.16 | CJE4_RS06925 | -
Formamidopyrimidine Nucleoside Triphosphate 7, 8-8, 9-Dihydrolase | Formamidopyrimidine nucleoside triphosphate + H2O → 2,5-Diaminopyrimidine nucleoside triphosphate + Formate + H+ | cytosol | 3.5.4.16 | CJE4_RS06925 | -
GTP 7, 8-8, 9-Dihydrolase | 2,5-Diaminopyrimidine nucleoside triphosphate → 2,5-Diamino-6-(5-triphosphoryl-3,4-trihydroxy-2-oxopentyl)- amino-4-oxopyrimidine | cytosol | 3.5.4.16 | CJE4_RS06925 | -
2-Amino-4-Hydroxy-6- (Erythro-1, 2, 3-Trihydroxypropyl) Dihydropteridine Triphosphate 7, 8-8, 9-Dihydrolase | 7,8-dihydroneopterin 3-triphosphate(4-) + H2O → 2,5-Diamino-6-(5-triphosphoryl-3,4-trihydroxy-2-oxopentyl)- amino-4-oxopyrimidine | cytosol | 3.5.4.16 | CJE4_RS06925 | -

Subsystem: Folate metabolism